A KEGG organism pathway
Organism: Ochrobactrum sp. MT180101 (Prokaryotes > Bacteria > Alphaproteobacteria > Ochrobactrum) (part 4 of 9)
Projected from a reference pathway through KEGG orthologs, so not all of it need apply to this organism.

[Reaction sequence 60 (genes listed for only part of it)]
7) D-Fructose 6-phosphate + D-Glyceraldehyde 3-phosphate <=> D-Erythrose 4-phosphate + D-Xylulose 5-phosphate. Reaction R01067 (tkt, HGK82_15730, HGK82_15735), as in step 8 of reaction sequence 4.
8) D-Erythrose 4-phosphate + Glycerone phosphate <=> Sedoheptulose 1,7-bisphosphate. Sedoheptulose 1,7-bisphosphate <=> Glycerone phosphate + D-Erythrose 4-phosphate (R01829, EC 4.1.2.13). Catalysed by fructose-bisphosphate aldolase, class I: HGK82_10190; fructose-bisphosphate aldolase, class II: HGK82_17615.
9) From the product of step 7: D-Erythrose 4-phosphate + D-Fructose 6-phosphate <=> Sedoheptulose 7-phosphate + D-Glyceraldehyde 3-phosphate. Reaction R08575 (fsa), as in step 7 of reaction sequence 4.
10) From the product of step 8: Sedoheptulose 1,7-bisphosphate <=> Sedoheptulose 7-phosphate. Sedoheptulose 1,7-bisphosphate + H2O <=> Sedoheptulose 7-phosphate + Orthophosphate (R01845, EC 3.1.3.11, 3.1.3.37). Catalysed by fructose-1,6-bisphosphatase II / sedoheptulose-1,7-bisphosphatase: glpX.
11) Sedoheptulose 7-phosphate + D-Glyceraldehyde 3-phosphate <=> D-Ribose 5-phosphate + D-Xylulose 5-phosphate. Reaction R01641 (tkt, HGK82_15730, HGK82_15735), as in step 6 of reaction sequence 4.
12) D-Ribose 5-phosphate <=> D-Ribulose 5-phosphate. Reaction R01056 (rpiA), as in step 5 of reaction sequence 4.
13) From the product of step 11: D-Xylulose 5-phosphate <=> D-Ribulose 5-phosphate. Reaction R01529 (HGK82_04255), as in step 4 of reaction sequence 4.
14) D-Ribulose 5-phosphate <=> D-Ribulose 1,5-bisphosphate. Reaction R01523. No gene is listed for this step.

[Reaction sequence 61 (genes listed for only part of it)]
1) Uroporphyrinogen III <=> Precorrin 2. 2 S-Adenosyl-L-methionine + Uroporphyrinogen III <=> 2 S-Adenosyl-L-homocysteine + Precorrin 2 (R03194, EC 2.1.1.107). Catalysed by uroporphyrin-III C-methyltransferase / precorrin-2 dehydrogenase / sirohydrochlorin ferrochelatase: cobA (HGK82_00295); uroporphyrin-III C-methyltransferase: cobA (HGK82_06980).
2) Precorrin 2 <=> Sirohydrochlorin. Precorrin 2 + NAD+ <=> Sirohydrochlorin + NADH + H+ (R03947, EC 1.3.1.76). Catalysed by uroporphyrin-III C-methyltransferase / precorrin-2 dehydrogenase / sirohydrochlorin ferrochelatase: cobA.
3) Sirohydrochlorin <=> Cobalt-sirohydrochlorin. Reaction R05807. No gene is listed for this step.
4) Cobalt-sirohydrochlorin <=> Cobalt-factor III. Cobalt-sirohydrochlorin + S-Adenosyl-L-methionine <=> Cobalt-factor III + S-Adenosyl-L-homocysteine (R05808, EC 2.1.1.151). Catalysed by precorrin-2/cobalt-factor-2 C20-methyltransferase: HGK82_06935.
5) Cobalt-factor III <=> Cobalt-precorrin 4. S-Adenosyl-L-methionine + Cobalt-factor III + Reduced acceptor <=> S-Adenosyl-L-homocysteine + Cobalt-precorrin 4 + Acceptor (R11580, EC 2.1.1.272). Catalysed by cobalt-precorrin 5A hydrolase / cobalt-factor III methyltransferase / precorrin-3B C17-methyltransferase: cobJ (HGK82_06940).
6) Cobalt-precorrin 4 <=> Cobalt-precorrin 5A. Cobalt-precorrin 4 + S-Adenosyl-L-methionine <=> Cobalt-precorrin 5A + S-Adenosyl-L-homocysteine (R05810, EC 2.1.1.271). Catalysed by precorrin-4/cobalt-precorrin-4 C11-methyltransferase: cobM (HGK82_06995).
7) Cobalt-precorrin 5A <=> Cobalt-precorrin 5B. Cobalt-precorrin 5A + H2O <=> Cobalt-precorrin 5B + Acetaldehyde (R07772, EC 3.7.1.12). Catalysed by cobalt-precorrin 5A hydrolase / cobalt-factor III methyltransferase / precorrin-3B C17-methyltransferase: cobJ.
8) Cobalt-precorrin 5B <=> Cobalt-precorrin 6. Cobalt-precorrin 5B + S-Adenosyl-L-methionine <=> Cobalt-precorrin 6 + S-Adenosyl-L-homocysteine (R07773, EC 2.1.1.195). Catalysed by cobalt-precorrin-5B (C1)-methyltransferase: HGK82_06985.
9) Cobalt-precorrin 6 <=> Cobalt-dihydro-precorrin 6. Cobalt-precorrin 6 + NADH + H+ <=> Cobalt-dihydro-precorrin 6 + NAD+ (R05812, EC 1.3.1.106). Catalysed by precorrin-6A/cobalt-precorrin-6A reductase: HGK82_06990.
10) Cobalt-dihydro-precorrin 6 <=> Cobalt-precorrin 7. Cobalt-dihydro-precorrin 6 + S-Adenosyl-L-methionine <=> Cobalt-precorrin 7 + S-Adenosyl-L-homocysteine + CO2 (R07774, EC 2.1.1.196). Catalysed by precorrin-6B C5,15-methyltransferase / cobalt-precorrin-6B C5,C15-methyltransferase: cbiE (HGK82_06920).
11) Cobalt-precorrin 7 <=> Cobalt-precorrin 8. Cobalt-precorrin 7 + S-Adenosyl-L-methionine <=> Cobalt-precorrin 8 + S-Adenosyl-L-homocysteine (R07775, EC 2.1.1.289). Catalysed by precorrin-6B C5,15-methyltransferase / cobalt-precorrin-6B C5,C15-methyltransferase: cbiE.
12) Cobalt-precorrin 8 <=> Cobyrinate (R05814, EC 5.4.99.60). Catalysed by precorrin-8X/cobalt-precorrin-8 methylmutase: HGK82_06930.
13) Cobyrinate <=> Cob(II)yrinate a,c diamide. Cobyrinate + 2 L-Glutamine + 2 ATP + 2 H2O <=> Cob(II)yrinate a,c diamide + 2 L-Glutamate + 2 ADP + 2 Orthophosphate (R05815, EC 6.3.5.11). Catalysed by cobyrinic acid a,c-diamide synthase: HGK82_06975.

[Reaction sequence 62 (genes listed for only part of it)]
1) GTP <=> Formamidopyrimidine nucleoside triphosphate. Reaction R00428 (folE), as in step 1 of reaction sequence 13.
2) Formamidopyrimidine nucleoside triphosphate <=> 2,5-Diaminopyrimidine nucleoside triphosphate. Reaction R05046 (folE), as in step 2 of reaction sequence 13.
3) 2,5-Diaminopyrimidine nucleoside triphosphate <=> 2,5-Diamino-6-(5'-triphosphoryl-3',4'-trihydroxy-2'-oxopentyl)-amino-4-oxopyrimidine. Reaction R05048 (folE), as in step 3 of reaction sequence 13.
4) 2,5-Diamino-6-(5'-triphosphoryl-3',4'-trihydroxy-2'-oxopentyl)-amino-4-oxopyrimidine <=> 7,8-Dihydroneopterin 3'-triphosphate. Reaction R04639 (folE), as in step 4 of reaction sequence 13.
5) 7,8-Dihydroneopterin 3'-triphosphate <=> Dihydroneopterin phosphate. Reaction R04638. No gene is listed for this step.
6) Dihydroneopterin phosphate <=> 7,8-Dihydroneopterin. Reaction R04621. No gene is listed for this step.
7) 7,8-Dihydroneopterin <=> 6-(Hydroxymethyl)-7,8-dihydropterin. 7,8-Dihydroneopterin <=> Glycolaldehyde + 6-(Hydroxymethyl)-7,8-dihydropterin (R03504, EC 4.1.2.25). Catalysed by 7,8-dihydroneopterin aldolase/epimerase/oxygenase: folB (HGK82_05335).
8) 6-(Hydroxymethyl)-7,8-dihydropterin <=> 6-Hydroxymethyl-7,8-dihydropterin diphosphate. ATP + 6-(Hydroxymethyl)-7,8-dihydropterin <=> AMP + 6-Hydroxymethyl-7,8-dihydropterin diphosphate (R03503, EC 2.7.6.3). Catalysed by 2-amino-4-hydroxy-6-hydroxymethyldihydropteridine diphosphokinase: folK (HGK82_05330).
9) From the product of step 7: 6-(Hydroxymethyl)-7,8-dihydropterin <=> Dihydropteroate. 6-(Hydroxymethyl)-7,8-dihydropterin + 4-Aminobenzoate <=> Dihydropteroate + H2O (R03066, EC 2.5.1.15). Catalysed by dihydropteroate synthase: folP (HGK82_05340).
10) From the product of step 8: 6-Hydroxymethyl-7,8-dihydropterin diphosphate <=> Dihydropteroate. 6-Hydroxymethyl-7,8-dihydropterin diphosphate + 4-Aminobenzoate <=> Diphosphate + Dihydropteroate (R03067, EC 2.5.1.15). Catalysed by dihydropteroate synthase: folP.
11) Dihydropteroate <=> Dihydrofolate. ATP + Dihydropteroate + L-Glutamate <=> ADP + Orthophosphate + Dihydrofolate (R02237, EC 6.3.2.12, 6.3.2.17). Catalysed by dihydrofolate synthase / folylpolyglutamate synthase: HGK82_11915.
12) Dihydrofolate <=> Tetrahydrofolate. Tetrahydrofolate + NAD+ <=> Dihydrofolate + NADH + H+ (R00936, EC 1.5.1.3). Catalysed by dihydrofolate reductase: HGK82_07420. Alternatively: Tetrahydrofolate + NADP+ <=> Dihydrofolate + NADPH + H+ (R00939, EC 1.5.1.3). Catalysed by dihydrofolate reductase: HGK82_07420.

[Reaction sequence 63 (genes listed for only part of it)]
1) L-Glutamate <=> L-Glutamyl-tRNA(Glu). tRNA(Glu) + L-Glutamate + ATP <=> L-Glutamyl-tRNA(Glu) + Diphosphate + AMP (R05578, EC 6.1.1.17). Catalysed by glutamyl-tRNA synthetase: HGK82_05420, HGK82_05695.
2) L-Glutamyl-tRNA(Glu) <=> (S)-4-Amino-5-oxopentanoate. Reaction R04109. No gene is listed for this step.
3) (S)-4-Amino-5-oxopentanoate <=> 5-Aminolevulinate. 5-Aminolevulinate <=> (S)-4-Amino-5-oxopentanoate (R02272, EC 5.4.3.8). Catalysed by glutamate-1-semialdehyde 2,1-aminomutase: HGK82_16915, HGK82_19415.
4) 5-Aminolevulinate <=> Porphobilinogen. 2 5-Aminolevulinate <=> Porphobilinogen + 2 H2O (R00036, EC 4.2.1.24). Catalysed by porphobilinogen synthase: hemB (HGK82_03515).
5) Porphobilinogen <=> Hydroxymethylbilane. 4 Porphobilinogen + H2O <=> Hydroxymethylbilane + 4 Ammonia (R00084, EC 2.5.1.61). Catalysed by hydroxymethylbilane synthase: hemC (HGK82_11205).
6) Hydroxymethylbilane <=> Uroporphyrinogen III. Hydroxymethylbilane <=> Uroporphyrinogen III + H2O (R03165, EC 4.2.1.75). Catalysed by uroporphyrinogen-III synthase: HGK82_11200.
7) Uroporphyrinogen III <=> Coproporphyrinogen III. Uroporphyrinogen III <=> Coproporphyrinogen III + 4 CO2 (R03197, EC 4.1.1.37). Catalysed by uroporphyrinogen decarboxylase: HGK82_11720.
8) Coproporphyrinogen III <=> Protoporphyrinogen IX. Coproporphyrinogen III + Oxygen <=> Protoporphyrinogen IX + 2 CO2 + 2 H2O (R03220, EC 1.3.3.3). Catalysed by coproporphyrinogen III oxidase: hemF (HGK82_08360). Alternatively: Coproporphyrinogen III + 2 S-Adenosyl-L-methionine <=> Protoporphyrinogen IX + 2 CO2 + 2 L-Methionine + 2 5'-Deoxyadenosine (R06895, EC 1.3.98.3). Catalysed by oxygen-independent coproporphyrinogen III oxidase: hemN (HGK82_02945).
9) Protoporphyrinogen IX <=> Protoporphyrin. Protoporphyrinogen IX + 3 Acceptor <=> Protoporphyrin + 3 Reduced acceptor (R12605, EC 1.3.99.-). Catalysed by protoporphyrinogen IX oxidase: hemJ (HGK82_11715).
10) Protoporphyrin <=> Heme. Protoporphyrin + Fe2+ <=> Heme + 2 H+ (R00310, EC 4.98.1.1). Catalysed by protoporphyrin/coproporphyrin ferrochelatase: HGK82_14510.

[Reaction sequence 64 (genes listed for only part of it)]
1) Uroporphyrinogen III <=> Precorrin 2. Reaction R03194 (cobA), as in step 1 of reaction sequence 61.
2) Precorrin 2 <=> Precorrin 3A. S-Adenosyl-L-methionine + Precorrin 2 <=> S-Adenosyl-L-homocysteine + Precorrin 3A + H+ (R03948, EC 2.1.1.130). Catalysed by precorrin-2/cobalt-factor-2 C20-methyltransferase: HGK82_06935.
3) Precorrin 3A <=> Precorrin 3B. Precorrin 3A + Oxygen + NADH + H+ <=> Precorrin 3B + NAD+ + H2O (R05217, EC 1.14.13.83). Catalysed by precorrin-3B synthase: cobG (HGK82_06925).
4) Precorrin 3B <=> Precorrin 4. S-Adenosyl-L-methionine + Precorrin 3B <=> S-Adenosyl-L-homocysteine + Precorrin 4 (R05180, EC 2.1.1.131). Catalysed by cobalt-precorrin 5A hydrolase / cobalt-factor III methyltransferase / precorrin-3B C17-methyltransferase: cobJ.
5) Precorrin 4 <=> Precorrin 5. S-Adenosyl-L-methionine + Precorrin 4 <=> S-Adenosyl-L-homocysteine + Precorrin 5 (R05181, EC 2.1.1.133). Catalysed by precorrin-4/cobalt-precorrin-4 C11-methyltransferase: cobM.
6) Precorrin 5 <=> Precorrin 6X. Reaction R05219. No gene is listed for this step.
7) Precorrin 6X <=> Precorrin 6Y. Precorrin 6Y + NADP+ <=> Precorrin 6X + NADPH + H+ (R05150, EC 1.3.1.54). Catalysed by precorrin-6A/cobalt-precorrin-6A reductase: HGK82_06990.
8) Precorrin 6Y <=> Precorrin 8X. 2 S-Adenosyl-L-methionine + Precorrin 6Y <=> 2 S-Adenosyl-L-homocysteine + Precorrin 8X + CO2 (R05149, EC 2.1.1.132). Catalysed by precorrin-6B C5,15-methyltransferase / cobalt-precorrin-6B C5,C15-methyltransferase: cbiE.
9) Precorrin 8X <=> Hydrogenobyrinate (R05177, EC 5.4.99.61). Catalysed by precorrin-8X/cobalt-precorrin-8 methylmutase: HGK82_06930.
10) Hydrogenobyrinate <=> Hydrogenobyrinate a,c diamide. Hydrogenobyrinate + 2 L-Glutamine + 2 ATP + 2 H2O <=> Hydrogenobyrinate a,c diamide + 2 Orthophosphate + 2 L-Glutamate + 2 ADP (R05224, EC 6.3.5.9). Catalysed by cobyrinic acid a,c-diamide synthase: HGK82_06975.
11) Hydrogenobyrinate a,c diamide <=> Cob(II)yrinate a,c diamide. Hydrogenobyrinate a,c diamide + Cobalt ion + ATP + H2O <=> Cob(II)yrinate a,c diamide + Orthophosphate + ADP + H+ (R05227, EC 6.6.1.2). Catalysed by cobaltochelatase CobN: cobN (HGK82_07035); cobaltochelatase CobS: cobS (HGK82_11510); cobaltochelatase CobT: cobT (HGK82_11505).

[Reaction sequence 65 (genes listed for only part of it)]
1) UDP-N-acetyl-alpha-D-glucosamine <=> UDP-3-O-(3-hydroxytetradecanoyl)-N-acetylglucosamine. (3R)-3-Hydroxytetradecanoyl-[acyl-carrier protein] + UDP-N-acetyl-alpha-D-glucosamine <=> Acyl-carrier protein + UDP-3-O-(3-hydroxytetradecanoyl)-N-acetylglucosamine (R04567, EC 2.3.1.129). Catalysed by UDP-N-acetylglucosamine acyltransferase: lpxA (HGK82_05715).
2) UDP-3-O-(3-hydroxytetradecanoyl)-N-acetylglucosamine <=> UDP-3-O-(3-hydroxytetradecanoyl)-D-glucosamine. UDP-3-O-(3-hydroxytetradecanoyl)-N-acetylglucosamine + H2O <=> UDP-3-O-(3-hydroxytetradecanoyl)-D-glucosamine + Acetate (R04587, EC 3.5.1.108). Catalysed by UDP-3-O-[3-hydroxymyristoyl] N-acetylglucosamine deacetylase: HGK82_07555.
3) UDP-3-O-(3-hydroxytetradecanoyl)-D-glucosamine <=> UDP-2,3-bis(3-hydroxytetradecanoyl)glucosamine. UDP-3-O-(3-hydroxytetradecanoyl)-D-glucosamine + (3R)-3-Hydroxytetradecanoyl-[acyl-carrier protein] <=> UDP-2,3-bis(3-hydroxytetradecanoyl)glucosamine + Acyl-carrier protein (R04550, EC 2.3.1.191). Catalysed by UDP-3-O-[3-hydroxymyristoyl] glucosamine N-acyltransferase: lpxD (HGK82_05725).
4) UDP-2,3-bis(3-hydroxytetradecanoyl)glucosamine <=> Lipid X. UDP-2,3-bis(3-hydroxytetradecanoyl)glucosamine + H2O <=> UMP + Lipid X (R04549, EC 3.6.1.54). Catalysed by UDP-2,3-diacylglucosamine hydrolase: HGK82_05710.
5) UDP-2,3-bis(3-hydroxytetradecanoyl)glucosamine + Lipid X <=> Lipid A disaccharide. UDP-2,3-bis(3-hydroxytetradecanoyl)glucosamine + Lipid X <=> UDP + Lipid A disaccharide (R04606, EC 2.4.1.182). Catalysed by lipid-A-disaccharide synthase: lpxB (HGK82_05705).
6) Lipid A disaccharide <=> 2,3,2'3'-Tetrakis(3-hydroxytetradecanoyl)-D-glucosaminyl-1,6-beta-D-glucosamine 1,4'-bisphosphate. ATP + Lipid A disaccharide <=> ADP + 2,3,2'3'-Tetrakis(3-hydroxytetradecanoyl)-D-glucosaminyl-1,6-beta-D-glucosamine 1,4'-bisphosphate (R04657, EC 2.7.1.130). Catalysed by tetraacyldisaccharide 4'-kinase: HGK82_18360.
7) 2,3,2'3'-Tetrakis(3-hydroxytetradecanoyl)-D-glucosaminyl-1,6-beta-D-glucosamine 1,4'-bisphosphate <=> 3-Deoxy-D-manno-octulosonyl-lipid IV(A). 2,3,2'3'-Tetrakis(3-hydroxytetradecanoyl)-D-glucosaminyl-1,6-beta-D-glucosamine 1,4'-bisphosphate + CMP-3-deoxy-D-manno-octulosonate <=> 3-Deoxy-D-manno-octulosonyl-lipid IV(A) + CMP (R04658, EC 2.4.99.12). Catalysed by 3-deoxy-D-manno-octulosonic-acid transferase: waaA (HGK82_18355).
8) 3-Deoxy-D-manno-octulosonyl-lipid IV(A) <=> KDO2-lipid IVA. 3-Deoxy-D-manno-octulosonyl-lipid IV(A) + CMP-3-deoxy-D-manno-octulosonate <=> KDO2-lipid IVA + CMP (R05074, EC 2.4.99.13). Catalysed by 3-deoxy-D-manno-octulosonic-acid transferase: waaA.
9) KDO2-lipid IVA <=> Lauroyl-KDO2-lipid IV(A). Dodecanoyl-[acyl-carrier protein] + KDO2-lipid IVA <=> Lauroyl-KDO2-lipid IV(A) + Acyl-carrier protein (R05146, EC 2.3.1.241). Catalysed by Kdo2-lipid IVA lauroyltransferase/acyltransferase: HGK82_04260.
10) Lauroyl-KDO2-lipid IV(A) <=> KDO2-lipid A. Reaction R05075. No gene is listed for this step.

[Reaction sequence 66 (genes listed for only part of it)]
1) L-Aspartate <=> 4-Phospho-L-aspartate. Reaction R00480 (HGK82_10910), as in step 1 of reaction sequence 8.
2) 4-Phospho-L-aspartate <=> L-Aspartate 4-semialdehyde. Reaction R02291 (HGK82_18940), as in step 2 of reaction sequence 8.
3) L-Aspartate 4-semialdehyde <=> L-Homoserine. Reaction R01773 (HGK82_06330), as in step 3 of reaction sequence 19. Alternatively: Reaction R01775 (HGK82_06330), as in step 3 of reaction sequence 19.
4) L-Homoserine <=> O-Succinyl-L-homoserine. Succinyl-CoA + L-Homoserine <=> CoA + O-Succinyl-L-homoserine (R01777, EC 2.3.1.46). Catalysed by homoserine O-succinyltransferase/O-acetyltransferase: HGK82_19935.
5) O-Succinyl-L-homoserine <=> L-Cystathionine. Reaction R03260. No gene is listed for this step.
6) From the product of step 3: L-Homoserine <=> O-Phospho-L-homoserine. Reaction R01771 (HGK82_02225), as in step 4 of reaction sequence 19.
7) O-Phospho-L-homoserine <=> L-Cystathionine. Reaction R13363. No gene is listed for this step.
8) L-Cystathionine <=> L-Homocysteine. L-Cystathionine + H2O <=> L-Homocysteine + Ammonia + Pyruvate (R01286, EC 4.4.1.13). Catalysed by cysteine-S-conjugate beta-lyase: HGK82_03395.
9) L-Homocysteine <=> L-Methionine. 5-Methyltetrahydrofolate + L-Homocysteine <=> Tetrahydrofolate + L-Methionine (R00946, EC 2.1.1.13). Catalysed by 5-methyltetrahydrofolate--homocysteine methyltransferase: metH (HGK82_00340). Alternatively: 5-Methyltetrahydropteroyltri-L-glutamate + L-Homocysteine <=> Tetrahydropteroyltri-L-glutamate + L-Methionine (R04405, EC 2.1.1.14). Catalysed by 5-methyltetrahydropteroyltriglutamate--homocysteine methyltransferase: HGK82_16055.

[Reaction sequence 67 (genes listed for only part of it)]
1) Cob(II)yrinate a,c diamide <=> Adenosyl cobyrinate a,c diamide. 2 ATP + 2 Cob(II)yrinate a,c diamide + [Reduced NADPH---hemoprotein reductase] <=> 2 Triphosphate + 2 Adenosyl cobyrinate a,c diamide + [Oxidized NADPH---hemoprotein reductase] (R12184, EC 2.5.1.17). Catalysed by cob(I)alamin adenosyltransferase: HGK82_11045; cob(I)alamin adenosyltransferase: cobO (HGK82_07030).
2) Adenosyl cobyrinate a,c diamide <=> Adenosyl cobyrinate hexaamide. Adenosyl cobyrinate a,c diamide + 4 L-Glutamine + 4 ATP + 4 H2O <=> Adenosyl cobyrinate hexaamide + 4 L-Glutamate + 4 Orthophosphate + 4 ADP (R05225, EC 6.3.5.10). Catalysed by adenosylcobyric acid synthase: HGK82_07060.
3) Adenosyl cobyrinate hexaamide <=> Adenosyl cobinamide. ATP + Adenosyl cobyrinate hexaamide + (R)-1-Aminopropan-2-ol <=> ADP + Orthophosphate + Adenosyl cobinamide (R07302, EC 6.3.1.10). Catalysed by cobalamin biosynthesis protein CobC: HGK82_06970; adenosylcobinamide-phosphate synthase: HGK82_06965.
4) Adenosyl cobinamide <=> Adenosyl cobinamide phosphate. Adenosyl cobinamide + ATP <=> Adenosyl cobinamide phosphate + ADP (R05221, EC 2.7.1.156). Catalysed by adenosylcobinamide kinase / adenosylcobinamide-phosphate guanylyltransferase: cobU (HGK82_07045). Alternatively: Adenosyl cobinamide + GTP <=> Adenosyl cobinamide phosphate + GDP (R06558, EC 2.7.1.156). Catalysed by adenosylcobinamide kinase / adenosylcobinamide-phosphate guanylyltransferase: cobU.
  Alternative to steps 3-4: Adenosyl cobyrinate hexaamide <=> Adenosyl cobinamide phosphate. Adenosyl cobyrinate hexaamide + D-1-Aminopropan-2-ol O-phosphate + ATP <=> Adenosyl cobinamide phosphate + ADP + Orthophosphate (R06529, EC 6.3.1.10). Catalysed by cobalamin biosynthesis protein CobC: HGK82_06970; adenosylcobinamide-phosphate synthase: HGK82_06965.
5) Adenosyl cobinamide phosphate <=> Adenosine-GDP-cobinamide. Adenosyl cobinamide phosphate + GTP <=> Adenosine-GDP-cobinamide + Diphosphate (R05222, EC 2.7.7.62). Catalysed by adenosylcobinamide kinase / adenosylcobinamide-phosphate guanylyltransferase: cobU.
6) New starting compound: Dimethylbenzimidazole <=> N1-(5-Phospho-alpha-D-ribosyl)-5,6-dimethylbenzimidazole. Nicotinate D-ribonucleotide + Dimethylbenzimidazole <=> Nicotinate + N1-(5-Phospho-alpha-D-ribosyl)-5,6-dimethylbenzimidazole + H+ (R04148, EC 2.4.2.21). Catalysed by nicotinate-nucleotide--dimethylbenzimidazole phosphoribosyltransferase: cobT (HGK82_04345).
7) N1-(5-Phospho-alpha-D-ribosyl)-5,6-dimethylbenzimidazole <=> alpha-Ribazole. Reaction R04594. No gene is listed for this step.
8) Adenosine-GDP-cobinamide + alpha-Ribazole <=> Cobamide coenzyme. Cobamide coenzyme + GMP <=> Adenosine-GDP-cobinamide + alpha-Ribazole (R05223, EC 2.7.8.26). Catalysed by adenosylcobinamide-GDP ribazoletransferase: HGK82_04340.

[Reaction sequence 68 (genes listed for only part of it)]
1) GTP <=> 2,5-Diamino-6-(5-phospho-D-ribosylamino)pyrimidin-4(3H)-one. GTP + 4 H2O <=> Formate + 2,5-Diamino-6-(5-phospho-D-ribosylamino)pyrimidin-4(3H)-one + 2 Orthophosphate (R00425, EC 3.5.4.25). Catalysed by 3,4-dihydroxy 2-butanone 4-phosphate synthase / GTP cyclohydrolase II: ribB (HGK82_01980).
2) 2,5-Diamino-6-(5-phospho-D-ribosylamino)pyrimidin-4(3H)-one <=> 5-Amino-6-(5'-phosphoribosylamino)uracil. 2,5-Diamino-6-(5-phospho-D-ribosylamino)pyrimidin-4(3H)-one + H2O <=> 5-Amino-6-(5'-phosphoribosylamino)uracil + Ammonia (R03459, EC 3.5.4.26). Catalysed by diaminohydroxyphosphoribosylaminopyrimidine deaminase / 5-amino-6-(5-phosphoribosylamino)uracil reductase: ribD (HGK82_03555).
3) 5-Amino-6-(5'-phosphoribosylamino)uracil <=> 5-Amino-6-(5'-phospho-D-ribitylamino)uracil. 5-Amino-6-(5'-phospho-D-ribitylamino)uracil + NADP+ <=> 5-Amino-6-(5'-phosphoribosylamino)uracil + NADPH + H+ (R03458, EC 1.1.1.193). Catalysed by diaminohydroxyphosphoribosylaminopyrimidine deaminase / 5-amino-6-(5-phosphoribosylamino)uracil reductase: ribD.
4) 5-Amino-6-(5'-phospho-D-ribitylamino)uracil <=> 5-Amino-6-(1-D-ribitylamino)uracil. Reaction R07280. No gene is listed for this step.
5) New starting compound: D-Ribulose 5-phosphate <=> L-3,4-Dihydroxybutan-2-one 4-phosphate. D-Ribulose 5-phosphate <=> L-3,4-Dihydroxybutan-2-one 4-phosphate + Formate (R07281, EC 4.1.99.12). Catalysed by 3,4-dihydroxy 2-butanone 4-phosphate synthase / GTP cyclohydrolase II: ribB.
6) 5-Amino-6-(1-D-ribitylamino)uracil + L-3,4-Dihydroxybutan-2-one 4-phosphate <=> 6,7-Dimethyl-8-(D-ribityl)lumazine. 5-Amino-6-(1-D-ribitylamino)uracil + L-3,4-Dihydroxybutan-2-one 4-phosphate <=> 6,7-Dimethyl-8-(D-ribityl)lumazine + 2 H2O + Orthophosphate (R04457, EC 2.5.1.78). Catalysed by 6,7-dimethyl-8-ribityllumazine synthase: HGK82_03565, HGK82_21560.
7) 6,7-Dimethyl-8-(D-ribityl)lumazine <=> Riboflavin. 2 6,7-Dimethyl-8-(D-ribityl)lumazine <=> Riboflavin + 5-Amino-6-(1-D-ribitylamino)uracil (R00066, EC 2.5.1.9). Catalysed by riboflavin synthase: HGK82_03560.
8) Riboflavin <=> FMN. ATP + Riboflavin <=> ADP + FMN (R00549, EC 2.7.1.26). Catalysed by riboflavin kinase / FMN adenylyltransferase: HGK82_18275.
9) FMN <=> FAD. ATP + FMN <=> Diphosphate + FAD (R00161, EC 2.7.7.2). Catalysed by riboflavin kinase / FMN adenylyltransferase: HGK82_18275.

[Reaction sequence 69 (genes listed for only part of it)]
1) Malonyl-[acyl-carrier protein] <=> Malonyl-[acp] methyl ester. Reaction R09543. No gene is listed for this step.
2) Malonyl-[acp] methyl ester <=> 3-Ketoglutaryl-[acp] methyl ester. Malonyl-[acp] methyl ester + Malonyl-[acyl-carrier protein] <=> 3-Ketoglutaryl-[acp] methyl ester + CO2 + Acyl-carrier protein (R10115, EC 2.3.1.179, 2.3.1.41). Catalysed by 3-oxoacyl-[acyl-carrier-protein] synthase I: fabB; 3-oxoacyl-[acyl-carrier-protein] synthase II: fabF, HGK82_04270, HGK82_04275.
3) 3-Ketoglutaryl-[acp] methyl ester <=> 3-Hydroxyglutaryl-[acp] methyl ester. 3-Ketoglutaryl-[acp] methyl ester + NADPH + H+ <=> 3-Hydroxyglutaryl-[acp] methyl ester + NADP+ (R10116, EC 1.1.1.100). Catalysed by 3-oxoacyl-[acyl-carrier protein] reductase: fabG, HGK82_04790, HGK82_05410, HGK82_09555, HGK82_11585, HGK82_19730, HGK82_22560, HGK82_23510, HGK82_23535, HGK82_23540.
4) 3-Hydroxyglutaryl-[acp] methyl ester <=> Enoylglutaryl-[acp] methyl ester. 3-Hydroxyglutaryl-[acp] methyl ester <=> Enoylglutaryl-[acp] methyl ester + H2O (R10117, EC 4.2.1.59). Catalysed by 3-hydroxyacyl-[acyl-carrier-protein] dehydratase: fabZ.
5) Enoylglutaryl-[acp] methyl ester <=> Glutaryl-[acp] methyl ester. Enoylglutaryl-[acp] methyl ester + NADPH + H+ <=> Glutaryl-[acp] methyl ester + NADP+ (R10118, EC 1.3.1.10). Catalysed by enoyl-[acyl-carrier protein] reductase I: fabI.
6) Glutaryl-[acp] methyl ester <=> 3-Ketopimeloyl-[acp] methyl ester. Glutaryl-[acp] methyl ester + Malonyl-[acyl-carrier protein] <=> 3-Ketopimeloyl-[acp] methyl ester + CO2 + Acyl-carrier protein (R10119, EC 2.3.1.179, 2.3.1.41). Catalysed by 3-oxoacyl-[acyl-carrier-protein] synthase I: fabB; 3-oxoacyl-[acyl-carrier-protein] synthase II: fabF, HGK82_04270, HGK82_04275.
7) 3-Ketopimeloyl-[acp] methyl ester <=> 3-Hydroxypimeloyl-[acp] methyl ester. 3-Ketopimeloyl-[acp] methyl ester + NADPH + H+ <=> 3-Hydroxypimeloyl-[acp] methyl ester + NADP+ (R10120, EC 1.1.1.100). Catalysed by 3-oxoacyl-[acyl-carrier protein] reductase: fabG, HGK82_04790, HGK82_05410, HGK82_09555, HGK82_11585, HGK82_19730, HGK82_22560, HGK82_23510, HGK82_23535, HGK82_23540.
8) 3-Hydroxypimeloyl-[acp] methyl ester <=> Enoylpimeloyl-[acp] methyl ester. 3-Hydroxypimeloyl-[acp] methyl ester <=> Enoylpimeloyl-[acp] methyl ester + H2O (R10121, EC 4.2.1.59). Catalysed by 3-hydroxyacyl-[acyl-carrier-protein] dehydratase: fabZ.
9) Enoylpimeloyl-[acp] methyl ester <=> Pimeloyl-[acyl-carrier protein] methyl ester. Enoylpimeloyl-[acp] methyl ester + NADPH + H+ <=> Pimeloyl-[acyl-carrier protein] methyl ester + NADP+ (R10122, EC 1.3.1.10). Catalysed by enoyl-[acyl-carrier protein] reductase I: fabI.
10) Pimeloyl-[acyl-carrier protein] methyl ester <=> Pimeloyl-[acyl-carrier protein]. Reaction R09725. No gene is listed for this step.

[Reaction sequence 70 (genes listed for only part of it)]
1) D-Glyceraldehyde 3-phosphate + Pyruvate <=> 1-Deoxy-D-xylulose 5-phosphate. Pyruvate + D-Glyceraldehyde 3-phosphate <=> 1-Deoxy-D-xylulose 5-phosphate + CO2 (R05636, EC 2.2.1.7). Catalysed by 1-deoxy-D-xylulose-5-phosphate synthase: dxs (HGK82_02015).
2) 1-Deoxy-D-xylulose 5-phosphate <=> 2-C-Methyl-D-erythritol 4-phosphate. Reaction R05688. No gene is listed for this step.
3) 2-C-Methyl-D-erythritol 4-phosphate <=> 4-(Cytidine 5'-diphospho)-2-C-methyl-D-erythritol. 2-C-Methyl-D-erythritol 4-phosphate + CTP <=> 4-(Cytidine 5'-diphospho)-2-C-methyl-D-erythritol + Diphosphate (R05633, EC 2.7.7.60). Catalysed by 2-C-methyl-D-erythritol 4-phosphate cytidylyltransferase / 2-C-methyl-D-erythritol 2,4-cyclodiphosphate synthase: HGK82_05570.
4) 4-(Cytidine 5'-diphospho)-2-C-methyl-D-erythritol <=> 2-Phospho-4-(cytidine 5'-diphospho)-2-C-methyl-D-erythritol. 4-(Cytidine 5'-diphospho)-2-C-methyl-D-erythritol + ATP <=> 2-Phospho-4-(cytidine 5'-diphospho)-2-C-methyl-D-erythritol + ADP (R05634, EC 2.7.1.148). Catalysed by 4-diphosphocytidyl-2-C-methyl-D-erythritol kinase: HGK82_01840.
5) 2-Phospho-4-(cytidine 5'-diphospho)-2-C-methyl-D-erythritol <=> 2-C-Methyl-D-erythritol 2,4-cyclodiphosphate. 2-Phospho-4-(cytidine 5'-diphospho)-2-C-methyl-D-erythritol <=> 2-C-Methyl-D-erythritol 2,4-cyclodiphosphate + CMP (R05637, EC 4.6.1.12). Catalysed by 2-C-methyl-D-erythritol 4-phosphate cytidylyltransferase / 2-C-methyl-D-erythritol 2,4-cyclodiphosphate synthase: HGK82_05570.
6) 2-C-Methyl-D-erythritol 2,4-cyclodiphosphate <=> 1-Hydroxy-2-methyl-2-butenyl 4-diphosphate. 2-C-Methyl-D-erythritol 2,4-cyclodiphosphate + 2 Reduced ferredoxin <=> 1-Hydroxy-2-methyl-2-butenyl 4-diphosphate + H2O + 2 Oxidized ferredoxin (R08689, EC 1.17.7.1). Catalysed by (E)-4-hydroxy-3-methylbut-2-enyl-diphosphate synthase: ispG (HGK82_10420). Alternatively: 1-Hydroxy-2-methyl-2-butenyl 4-diphosphate + H2O + Oxidized flavodoxin <=> 2-C-Methyl-D-erythritol 2,4-cyclodiphosphate + Reduced flavodoxin (R10859, EC 1.17.7.3). Catalysed by (E)-4-hydroxy-3-methylbut-2-enyl-diphosphate synthase: ispG.
7) 1-Hydroxy-2-methyl-2-butenyl 4-diphosphate <=> Isopentenyl diphosphate. 1-Hydroxy-2-methyl-2-butenyl 4-diphosphate + 2 Reduced ferredoxin + 2 H+ <=> Isopentenyl diphosphate + 2 Oxidized ferredoxin + H2O (R05884, EC 1.17.7.4). Catalysed by 4-hydroxy-3-methylbut-2-en-1-yl diphosphate reductase: ispH (HGK82_02220).
8) Isopentenyl diphosphate <=> Dimethylallyl diphosphate. Reaction R01123. No gene is listed for this step.

[Reaction sequence 71 (genes listed for only part of it)]
1) L-Lysine <=> D-Lysine (R00460, EC 5.1.1.10). Catalysed by amino-acid racemase: HGK82_02030.
2) D-Lysine <=> 6-Amino-2-oxohexanoate (R13034). Catalysed by D-lysine oxidase: HGK82_21015.
3) 6-Amino-2-oxohexanoate <=> Delta1-Piperideine-2-carboxylate. 6-Amino-2-oxohexanoate <=> Delta1-Piperideine-2-carboxylate + H2O (R04175). Non-enzymatic.
4) Delta1-Piperideine-2-carboxylate <=> L-Pipecolate. L-Pipecolate + NADP+ <=> Delta1-Piperideine-2-carboxylate + NADPH + H+ (R02203, EC 1.5.1.21). Catalysed by delta1-piperideine-2-carboxylate reductase: HGK82_17590.
5) L-Pipecolate <=> (S)-2,3,4,5-Tetrahydropyridine-2-carboxylate. (S)-2,3,4,5-Tetrahydropyridine-2-carboxylate <=> L-Pipecolate (R08414). Catalysed by L-pipecolate oxidase: HGK82_08725.
6) (S)-2,3,4,5-Tetrahydropyridine-2-carboxylate <=> L-2-Aminoadipate 6-semialdehyde. Reaction R02317. No gene is listed for this step.
7) L-2-Aminoadipate 6-semialdehyde <=> L-2-Aminoadipate (R13037). Catalysed by L-aminoadipate-semialdehyde dehydrogenase: HGK82_08740.
8) L-2-Aminoadipate <=> 2-Oxoadipate. L-2-Aminoadipate + 2-Oxoglutarate <=> 2-Oxoadipate + L-Glutamate (R01939, EC 2.6.1.39). Catalysed by 2-aminoadipate transaminase: HGK82_16255.
9) 2-Oxoadipate <=> (R)-2-Hydroxyglutarate. 2-Oxoadipate + Oxygen <=> (R)-2-Hydroxyglutarate + CO2 (R13011, EC 1.13.11.93). Catalysed by 2-oxoadipate dioxygenase/decarboxylase: HGK82_08735.

The pathway described above: Metabolic pathways - Ochrobactrum sp. MT180101
KEGG pathway ocr01100
